glycolate and glyoxylate degradation I in an organism or community that the file does not name
Subsystem of TRUNC_070 (petemeng/metagenomics-best-practices), a genome-scale metabolic model of an organism or community that the file does not name. It holds 6 reactions and 6 genes.

reaction | equation | compartment | EC | gene rule | PMID
rxn08655_c0: Glycolate oxidase | Glycolate + Ubiquinone-8 → Glyoxalate + Ubiquinol-8 | cytosol | 1.1.99.14 | TRUNC_070__k141_21507_35 and TRUNC_070__k141_21507_36 and TRUNC_070__k141_21507_37 | -
rxn00010_c0: glyoxylate carboxy-lyase (dimerizing; tartronate-semialdehyde-forming) | H+ + 2 Glyoxalate → CO2 + Tartronate semialdehyde | cytosol | 4.1.1.47 | TRUNC_070__k141_10972_20 | -
rxn01280_c0: (R)-Glycerate:NAD+ oxidoreductase | H+ + Tartronate semialdehyde + NADH → NAD + Glycerate | cytosol | 1.1.1.60 | TRUNC_070__k141_21507_34 | -
rxn08647_c0: ATP:(R)-glycerate 2-phosphotransferase | ATP + Glycerate → H+ + ADP + 2-Phospho-D-glycerate | cytosol | 2.7.1.165 | TRUNC_070__k141_17028_12 | -
rxn01281_c0: (R)-Glycerate:NADP+ oxidoreductase | H+ + Tartronate semialdehyde + NADPH → NADP + Glycerate | cytosol | 1.1.1.60 | TRUNC_070__k141_21507_34 | -
rxn11933_c0: Glycolate:(FAD) 2-oxidoreductase | H+ + FAD + Glycolate → Glyoxalate + FADH2 | cytosol | 1.1.99.14 | TRUNC_070__k141_21507_35 and TRUNC_070__k141_21507_36 and TRUNC_070__k141_21507_37 | -

Genes: TRUNC_070__k141_10972_20, TRUNC_070__k141_21507_34, TRUNC_070__k141_17028_12, TRUNC_070__k141_21507_35, TRUNC_070__k141_21507_36, TRUNC_070__k141_21507_37